Nitrogen metabolism in Borrelia duttonii Ly
Subsystem of KBase model GCF_000019685.1, a genome-scale metabolic model of Borrelia duttonii Ly. It holds 4 reactions.
The model file names no subsystems; reactions are grouped by the subsystem or pathway that their identifiers have in BiGG, VMH, KEGG or MetaCyc, so a group may be only a fragment of its pathway.

- H2O + NAD + Nitrous oxide => NADH + H+ + 2 NO in the cytosol. nitrous-oxide:NAD+ oxidoreductase (EC 1.7.1.14), no gene assigned.
- H2O + Cytochrome c3+ + NO => 2 H+ + Nitrite + Cytochrome c2+ in the cytosol. nitric-oxide:ferricytochrome-c oxidoreductase (EC 1.7.2.1), no gene assigned.
- 8 H+ + Nitrite + 6 Reducedferredoxin => 2 H2O + NH3 + 6 Oxidizedferredoxin in the cytosol. Ammonia:ferredoxin oxidoreductase (EC 1.7.7.1), no gene assigned.
- 16 ADP + 16 Phosphate + 2 NH3 + 6 H+ + 8 Oxidizedferredoxin + H2 => 16 H2O + 16 ATP + N2 + 8 Reducedferredoxin in the cytosol. reduced ferredoxin:dinitrogen oxidoreductase (ATP-hydrolysing) (EC 1.18.6.1), no gene assigned.